Path2Models BMID000000142553: Biosynthesis of vancomycin group antibiotics
Organism: Emticicia oligotrophica (strain DSM 17448 / GPTSA100-15)
1 reaction and 2 genes.
The model assigns no subsystems; reactions are grouped by the KEGG pathway of their KEGG reaction, so a group may be only a fragment of its pathway. Arrows are two-way because the pipeline did not curate directions.

- H2O + dTDP-4-dehydro-6-deoxy-alpha-D-glucose <-> dTDP-alpha-D-glucose in the intracellular. dTDPglucose 4,6-hydro-lyase (EC 4.2.1.46), encoded by Emtol_0609 or Emtol_1005. KEGG R06513.

Genes: Emtol_0609, Emtol_1005